# Nucleotide metabolism - Oxalobacter vibrioformis
KEGG pathway ovb01232
Organism: Oxalobacter vibrioformis (Prokaryotes > Bacteria > Betaproteobacteria > Oxalobacter)
Genes are placed on KEGG's reference pathway by orthology. The organism may not use every step.
Only part of this genome's gene assignments is listed here.
Class: Pathway map

[Guanine ribonucleotide biosynthesis, IMP => GDP,GTP (module M00050, complete in this genome)]
1. IMP => Xanthosine 5'-phosphate. IMP + NAD+ + H2O <=> Xanthosine 5'-phosphate + NADH + H+ (R01130, EC 1.1.1.205). Catalysed by IMP dehydrogenase: guaB (NB640_10695).
2. Xanthosine 5'-phosphate => GMP. ATP + Xanthosine 5'-phosphate + Ammonia <=> AMP + Diphosphate + GMP (R01230, EC 6.3.5.2). Catalysed by GMP synthase (glutamine-hydrolysing): guaA (NB640_10700). Alternatively: ATP + Xanthosine 5'-phosphate + L-Glutamine + H2O <=> AMP + Diphosphate + GMP + L-Glutamate (R01231, EC 6.3.5.2). Catalysed by GMP synthase (glutamine-hydrolysing): guaA.
3. GMP <=> GDP. ATP + GMP <=> ADP + GDP (R00332, EC 2.7.4.8). Catalysed by guanylate kinase: gmk (NB640_04440).
4. GDP <=> GTP. ATP + GDP <=> ADP + GTP (R00330, EC 2.7.4.6). Catalysed by nucleoside-diphosphate kinase: ndk (NB640_02945).

[Pyrimidine ribonucleotide biosynthesis, UMP => UDP/UTP,CDP/CTP (module M00052, complete in this genome)]
1. UMP <=> UDP. ATP + UMP <=> ADP + UDP (R00158, EC 2.7.4.22). Catalysed by uridylate kinase: pyrH (NB640_02435).
2. UDP <=> UTP. ATP + UDP <=> ADP + UTP (R00156, EC 2.7.4.6). Catalysed by nucleoside-diphosphate kinase: ndk.
3. UTP => CTP. ATP + UTP + Ammonia <=> ADP + Orthophosphate + CTP (R00571, EC 6.3.4.2). Catalysed by CTP synthase: NB640_12245. Alternatively: ATP + UTP + L-Glutamine + H2O <=> ADP + Orthophosphate + CTP + L-Glutamate (R00573, EC 6.3.4.2). Catalysed by CTP synthase: NB640_12245.
4. CTP <=> CDP. ATP + CDP <=> ADP + CTP (R00570, EC 2.7.4.6). Catalysed by nucleoside-diphosphate kinase: ndk.

[Adenine ribonucleotide biosynthesis, IMP => ADP,ATP (module M00049, complete in this genome)]
1. IMP => N6-(1,2-Dicarboxyethyl)-AMP. GTP + IMP + L-Aspartate <=> GDP + Orthophosphate + N6-(1,2-Dicarboxyethyl)-AMP (R01135, EC 6.3.4.4). Catalysed by adenylosuccinate synthase: NB640_02880.
2. N6-(1,2-Dicarboxyethyl)-AMP => AMP. N6-(1,2-Dicarboxyethyl)-AMP <=> Fumarate + AMP (R01083, EC 4.3.2.2). Catalysed by adenylosuccinate lyase: purB (NB640_05115).
3. AMP <=> ADP. ATP + AMP <=> 2 ADP (R00127, EC 2.7.4.3). Catalysed by adenylate kinase: adk (NB640_08090).
4. ADP <=> ATP. ATP + NDP <=> ADP + Nucleoside triphosphate (R00331, EC 2.7.4.6). Catalysed by nucleoside-diphosphate kinase: ndk.

[Pyrimidine deoxyribonucleotide biosynthesis, UDP => dTTP (module M00938, partly present)]
1. UDP <=> dUDP. Reaction R02018.
2. dUDP <=> dUTP. ATP + dUDP <=> ADP + dUTP (R02331, EC 2.7.4.6). Catalysed by nucleoside-diphosphate kinase: ndk.
3. dUTP => dUMP. dUTP + H2O <=> dUMP + Diphosphate (R02100, EC 3.6.1.23). Catalysed by dUTP diphosphatase: dut (NB640_08630).
4. dUMP => dTMP. dUMP + 5,10-Methylenetetrahydrofolate <=> Dihydrofolate + dTMP (R02101, EC 2.1.1.45). Catalysed by thymidylate synthase: NB640_10810.
5. dTMP => dTDP. ATP + dTMP <=> ADP + dTDP (R02094, EC 2.7.4.9). Catalysed by dTMP kinase: tmk (NB640_00855).
6. dTDP <=> dTTP. ATP + dTDP <=> ADP + dTTP (R02093, EC 2.7.4.6). Catalysed by nucleoside-diphosphate kinase: ndk.

[Deoxyribonucleotide biosynthesis, ADP/GDP/CDP/UDP => dATP/dGTP/dCTP/dUTP (module M00053, partly present)]
1. ADP => dADP. Reaction R02017.
2. dADP <=> dATP. ATP + dADP <=> ADP + dATP (R01137, EC 2.7.4.6). Catalysed by nucleoside-diphosphate kinase: ndk.
3. New starting compound: GDP => dGDP. Reaction R02019.
4. dGDP <=> dGTP. ATP + dGDP <=> ADP + dGTP (R01857, EC 2.7.4.6). Catalysed by nucleoside-diphosphate kinase: ndk.
5. New starting compound: CDP => dCDP. Reaction R02024.
6. dCDP <=> dCTP. ATP + dCDP <=> ADP + dCTP (R02326, EC 2.7.4.6). Catalysed by nucleoside-diphosphate kinase: ndk.
7. New starting compound: UDP <=> dUDP. Reaction R02018.
8. dUDP <=> dUTP. Reaction R02331 (ndk), as in step 2 of module M00938.

[Adenine ribonucleotide degradation, AMP => Urate (module M00958, partly present)]
1. AMP => IMP. Reaction R00181.
2. IMP => Inosine. IMP + H2O <=> Inosine + Orthophosphate (R01126, EC 3.1.3.5). Catalysed by 5'/3'-nucleotidase: surE (NB640_09640).
3. From the substrate of step 1: AMP => Adenosine. AMP + H2O <=> Adenosine + Orthophosphate (R00183, EC 3.1.3.5). Catalysed by 5'/3'-nucleotidase: surE.
4. Adenosine => Inosine. Adenosine + H2O <=> Inosine + Ammonia (R01560, EC 3.5.4.4). Catalysed by purine-nucleoside/S-methyl-5'-thioadenosine phosphorylase / adenosine deaminase: pgeF (NB640_04425).
5. Inosine <=> Hypoxanthine. Inosine + Orthophosphate <=> Hypoxanthine + alpha-D-Ribose 1-phosphate (R01863, EC 2.4.2.1). Catalysed by purine-nucleoside/S-methyl-5'-thioadenosine phosphorylase / adenosine deaminase: pgeF.
6. Hypoxanthine => Xanthine. Reaction R01768 or R01769.
7. Xanthine => Urate. Reaction R02103 or R02107.

[Guanine ribonucleotide degradation, GMP => Urate (module M00959, partly present)]
1. GMP => Guanosine. GMP + H2O <=> Guanosine + Orthophosphate (R01227, EC 3.1.3.5). Catalysed by 5'/3'-nucleotidase: surE.
2. Guanosine <=> Guanine. Guanosine + Orthophosphate <=> Guanine + alpha-D-Ribose 1-phosphate (R02147, EC 2.4.2.1). Catalysed by purine-nucleoside/S-methyl-5'-thioadenosine phosphorylase / adenosine deaminase: pgeF.
3. Guanine => Xanthine. Reaction R01676.
4. Xanthine => Urate. Reaction R02103 or R02107.

[Further reactions]
* Adenine <=> AMP. AMP + Diphosphate <=> Adenine + 5-Phospho-alpha-D-ribose 1-diphosphate (R00190, EC 2.4.2.7). Catalysed by adenine phosphoribosyltransferase: NB640_05815.
* Hypoxanthine => IMP. IMP + Diphosphate <=> Hypoxanthine + 5-Phospho-alpha-D-ribose 1-diphosphate (R01132, EC 2.4.2.8). Catalysed by hypoxanthine phosphoribosyltransferase: NB640_06485.
* dGTP => Deoxyguanosine. dGTP + H2O <=> Deoxyguanosine + Triphosphate (R01856, EC 3.1.5.1). Catalysed by dGTPase: NB640_08020.
* dGMP => Deoxyguanosine. dGMP + H2O <=> Deoxyguanosine + Orthophosphate (R01968, EC 3.1.3.5, 3.1.3.89). Catalysed by 5'/3'-nucleotidase: surE; 5'-nucleotidase: NB640_01315.
* Guanine => GMP. GMP + Diphosphate <=> Guanine + 5-Phospho-alpha-D-ribose 1-diphosphate (R01229, EC 2.4.2.8). Catalysed by hypoxanthine phosphoribosyltransferase: NB640_06485.
* dGMP <=> dGDP. ATP + dGMP <=> ADP + dGDP (R02090, EC 2.7.4.8). Catalysed by guanylate kinase: gmk.
* Uracil => UMP. UMP + Diphosphate <=> Uracil + 5-Phospho-alpha-D-ribose 1-diphosphate (R00966, EC 2.4.2.9). Catalysed by pyrimidine operon attenuation protein / uracil phosphoribosyltransferase: pyrR (NB640_03500).
* UMP => Uridine. UMP + H2O <=> Uridine + Orthophosphate (R00963, EC 3.1.3.5). Catalysed by 5'/3'-nucleotidase: surE.
* CMP => Cytidine. CMP + H2O <=> Cytidine + Orthophosphate (R00511, EC 3.1.3.5). Catalysed by 5'/3'-nucleotidase: surE.
* CMP <=> CDP. ATP + CMP <=> ADP + CDP (R00512, EC 2.7.4.25). Catalysed by CMP/dCMP kinase: cmk (NB640_05570).
* dUMP => dUDP. ATP + dUMP <=> ADP + dUDP (R02098, EC 2.7.4.9). Catalysed by dTMP kinase: tmk.
* dUMP => Deoxyuridine. dUMP + H2O <=> Deoxyuridine + Orthophosphate (R02102, EC 3.1.3.5, 3.1.3.89). Catalysed by 5'/3'-nucleotidase: surE; 5'-nucleotidase: NB640_01315.
* dCMP => Deoxycytidine. dCMP + H2O <=> Deoxycytidine + Orthophosphate (R01664, EC 3.1.3.5, 3.1.3.89). Catalysed by 5'/3'-nucleotidase: surE; 5'-nucleotidase: NB640_01315.
* dCMP <=> dCDP. ATP + dCMP <=> ADP + dCDP (R01665, EC 2.7.4.25). Catalysed by CMP/dCMP kinase: cmk.
* dCTP => dUTP. dCTP + H2O <=> dUTP + Ammonia (R02325, EC 3.5.4.13). Catalysed by dCTP deaminase: dcd (NB640_03485).
* dTMP => Thymidine. dTMP + H2O <=> Thymidine + Orthophosphate (R01569, EC 3.1.3.5, 3.1.3.89). Catalysed by 5'/3'-nucleotidase: surE; 5'-nucleotidase: NB640_01315.
* dTTP => dTMP. dTTP + H2O <=> dTMP + Diphosphate (R11323, EC 3.6.1.-). Catalysed by nucleoside triphosphate pyrophosphatase: NB640_02675.
* Adenosine <=> AMP. ATP + Adenosine <=> ADP + AMP (R00185, EC 2.7.1.20). Catalysed by adenosine kinase: NB640_05320.
* Adenosine <=> Adenine. Adenosine + Orthophosphate <=> Adenine + alpha-D-Ribose 1-phosphate (R01561, EC 2.4.2.1). Catalysed by purine-nucleoside/S-methyl-5'-thioadenosine phosphorylase / adenosine deaminase: pgeF.
* Xanthine => Xanthosine 5'-phosphate. Xanthosine 5'-phosphate + Diphosphate <=> Xanthine + 5-Phospho-alpha-D-ribose 1-diphosphate (R02142, EC 2.4.2.8). Catalysed by hypoxanthine phosphoribosyltransferase: NB640_06485.
* Xanthosine 5'-phosphate => Xanthosine. Xanthosine 5'-phosphate + H2O <=> Xanthosine + Orthophosphate (R02719, EC 3.1.3.5). Catalysed by 5'/3'-nucleotidase: surE.
* ATP => dATP. ATP + Formate <=> dATP + CO2 + H2O (R11634, EC 1.1.98.6). Catalysed by ribonucleoside-triphosphate reductase (formate): NB640_00240.
* GTP => dGTP. GTP + Formate <=> dGTP + CO2 + H2O (R11633, EC 1.1.98.6). Catalysed by ribonucleoside-triphosphate reductase (formate): NB640_00240.
* UTP => UMP. UTP + H2O <=> UMP + Diphosphate (R00662, EC 3.6.1.-). Catalysed by nucleoside triphosphate pyrophosphatase: NB640_02675.
* UTP => dUTP. UTP + Formate <=> dUTP + CO2 + H2O (R11635, EC 1.1.98.6). Catalysed by ribonucleoside-triphosphate reductase (formate): NB640_00240.
* CTP => CMP. CTP + H2O <=> CMP + Diphosphate (R00515, EC 3.6.1.-). Catalysed by nucleoside triphosphate pyrophosphatase: NB640_02675.
* CTP => dCTP. CTP + Formate <=> dCTP + CO2 + H2O (R11636, EC 1.1.98.6). Catalysed by ribonucleoside-triphosphate reductase (formate): NB640_00240.
* XTP => Xanthosine 5'-phosphate. XTP + H2O <=> Xanthosine 5'-phosphate + Diphosphate (R02720, EC 3.6.1.66). Catalysed by XTP/dITP diphosphohydrolase: rdgB (NB640_11350).
* dIDP <=> dITP. ATP + dIDP <=> ADP + dITP (R03530, EC 2.7.4.6). Catalysed by nucleoside-diphosphate kinase: ndk.
* dITP => 2'-Deoxyinosine 5'-phosphate. dITP + H2O <=> 2'-Deoxyinosine 5'-phosphate + Diphosphate (R03531, EC 3.6.1.66). Catalysed by XTP/dITP diphosphohydrolase: rdgB.
* 2'-Deoxyinosine 5'-phosphate => Deoxyinosine. 2'-Deoxyinosine 5'-phosphate + H2O <=> Deoxyinosine + Orthophosphate (R12958, EC 3.1.3.5, 3.1.3.89). Catalysed by 5'/3'-nucleotidase: surE; 5'-nucleotidase: NB640_01315.
* IDP <=> ITP. ATP + IDP <=> ADP + ITP (R00722, EC 2.7.4.6). Catalysed by nucleoside-diphosphate kinase: ndk.
* dAMP <=> dADP. ATP + dAMP <=> ADP + dADP (R01547, EC 2.7.4.3). Catalysed by adenylate kinase: adk.
* dAMP => Deoxyadenosine. dAMP + H2O <=> Deoxyadenosine + Orthophosphate (R02088, EC 3.1.3.5, 3.1.3.89). Catalysed by 5'/3'-nucleotidase: surE; 5'-nucleotidase: NB640_01315.

[Modules complete in this genome]
* Adenine ribonucleotide biosynthesis, IMP => ADP,ATP (M00049)
* Guanine ribonucleotide biosynthesis, IMP => GDP,GTP (M00050)
* Pyrimidine ribonucleotide biosynthesis, UMP => UDP/UTP,CDP/CTP (M00052)
